Glycerophospholipid metabolism in Bacillus cereus VD156 (part 1 of 2)
Subsystem of AGORA2 Bacillus cereus VD156, a genome-scale metabolic model of Bacillus cereus VD156, version 2.01. It holds 202 reactions and 89 genes.

- 14-methyl-hexa-decanoyl-ACP + CoA <=> acyl carrier protein + fa12coa,Anteiso-C17:0 CoA Anteisoheptadecanoyl-CoA in the cytosol. 14-methyl-hexa-decanoyl-ACP[acyl-carrier-protein] transferase (EC 2.3.1.180), encoded by WP_000515904.1 or IK7_RS29710 or IK7_RS09250 or IK7_RS29685.
- 2-methylbutanoyl-CoA(4-) + acyl carrier protein <=> 2-methylbutanoyl-ACP,2-methylbutyryl-ACP + CoA in the cytosol. 2-methylbutanoyl-CoA[acyl-carrier-protein] transferase (EC 2.3.1.180), encoded by IK7_RS09250 or IK7_RS29710 or WP_000515904.1 or IK7_RS29685.
- 12-methyl-tetra-decanoyl-ACP + CoA <=> acyl carrier protein + fa4coa,Anteiso-C15:0 CoA Anteisopentadecanoyl-CoA in the cytosol. 12-methyl-tetra-decanoyl-ACP[acyl-carrier-protein] transferase (EC 2.3.1.180), encoded by IK7_RS29710 or WP_000515904.1 or IK7_RS09250 or IK7_RS29685.
- acyl carrier protein + isobutyryl-CoA(4-) <=> 2-methylpropionyl-ACP,isobutyryl-ACP + CoA in the cytosol. 2-methylpropionyl-CoA[acyl-carrier-protein] transferase (EC 2.3.1.180), encoded by IK7_RS09250 or WP_000515904.1 or IK7_RS29710 or IK7_RS29685.
- 14-methyl-pentadecanoyl-ACP + CoA <=> acyl carrier protein + fa6coa,Iso-C16:0 CoA Isohexadecanoyl-CoA in the cytosol. 14-methyl-pentadecanoyl-ACP[acyl-carrier-protein] transferase (EC 2.3.1.180), encoded by IK7_RS29685 or WP_000515904.1 or IK7_RS29710 or IK7_RS09250.
- 15-methyl-hexa-decanoyl-ACP + CoA <=> acyl carrier protein + fa11coa, Iso-C17:0 CoA Isoheptadecanoyl-CoA in the cytosol. 15-methyl-hexa-decanoyl-ACP[acyl-carrier-protein] transferase (EC 2.3.1.180), encoded by IK7_RS09250 or WP_000515904.1 or IK7_RS29710 or IK7_RS29685.
- 13-methyl-tetra-decanoyl-ACP + CoA <=> acyl carrier protein + fa3coa,Iso-C15:0 CoA Isopentadecanoyl-CoA in the cytosol. 13-methyl-tetra-decanoyl-ACP[acyl-carrier-protein] transferase (EC 2.3.1.180), encoded by IK7_RS29685 or WP_000515904.1 or IK7_RS29710 or IK7_RS09250.
- 12-methyl-tridecanoyl-ACP + CoA <=> acyl carrier protein + fa1coa,Iso-C14:0 CoA Isotetradecanoyl-CoA in the cytosol. 12-methyl-tridecanoyl-ACP[acyl-carrier-protein] transferase (EC 2.3.1.180), encoded by IK7_RS29685 or IK7_RS09250 or IK7_RS29710 or WP_000515904.1.
- acyl carrier protein + Isovaleryl-CoA <=> 3-methylbutanoyl-ACP,isovaleryl-ACP + CoA in the cytosol. 3-methylbutanoyl-CoA[acyl-carrier-protein] transferase (EC 2.3.1.180), encoded by IK7_RS29685 or IK7_RS29710 or WP_000515904.1 or IK7_RS09250.
- CoA + Palmitoyl-ACP (n-C16:0ACP) <=> acyl carrier protein + Palmitoyl-CoA (n-C16:0CoA) in the cytosol. hexadecanoyl-ACP[acyl-carrier-protein] transferase (EC 2.3.1.180), encoded by IK7_RS29685 or WP_000515904.1 or IK7_RS29710 or IK7_RS09250.
- CoA + Octadecanoyl-ACP (n-C18:0ACP) <=> acyl carrier protein + Stearoyl-CoA (n-C18:0CoA) in the cytosol. stearyl-ACP[acyl-carrier-protein] transferase (EC 2.3.1.180), encoded by WP_000515904.1 or IK7_RS29710 or IK7_RS09250 or IK7_RS29685.
- CoA + Myristoyl-ACP (n-C14:0ACP) <=> acyl carrier protein + Tetradecanoyl-CoA (n-C14:0CoA) in the cytosol. tetradecanoyl-ACP[acyl-carrier-protein] transferase (EC 2.3.1.180), encoded by IK7_RS09250 or WP_000515904.1 or IK7_RS29710 or IK7_RS29685.
- 1-tetradecanoyl-sn-glycerol 3-phosphate + Tetradecanoyl-CoA (n-C14:0CoA) => CoA + 1,2-ditetradecanoyl-sn-glycerol 3-phosphate in the cytosol. myristoyl-1-acylglycerol-3-phosphate O-acyltransferase (EC 2.3.1.51), encoded by WP_000616574.1 or IK7_RS23330 or IK7_RS17400 or WP_000277769.1.
- CTP + H+ + 1,2-ditetradecanoyl-sn-glycerol 3-phosphate => CDP-1,2-ditetradecanoylglycerol + Diphosphate in the cytosol. CDP-diacylglycerol synthetase (n-C14:0) (EC 2.7.7.41), encoded by WP_000813592.1 or IK7_RS09400.
- CDP-1,2-ditetradecanoylglycerol + Glycerol 3-phosphate => CMP + H+ + Phosphatidylglycerophosphate (ditetradecanoyl, n-C14:0) in the cytosol. Phosphatidylglycerol synthase (n-C14:0) (EC 2.7.8.5), encoded by WP_001052968.1 or IK7_RS09600.
- H2O + Phosphatidylglycerophosphate (ditetradecanoyl, n-C14:0) => Phosphatidylglycerol (ditetradecanoyl, n-C14:0) + phosphate in the cytosol. phosphatidylglycerol phosphate phosphatase (n-C14:0) (EC 3.1.3.27), encoded by WP_000665103.1 or (IK7_RS22060 or IK7_RS17075 or IK7_RS04035).
- 2 Phosphatidylglycerol (ditetradecanoyl, n-C14:0) <=> cardiolipin (tetratetradecanoyl, n-C14:0) + Glycerol in the cytosol. myristoyl-cardiolipin synthase (EC 2.7.8.-), encoded by WP_000591910.1 or IK7_RS01170 or IK7_RS25530 or IK7_RS18360 or IK7_RS22485 or IK7_RS19520.
- 2 Phosphatidylglycerol (dihexadecanoyl, n-C16:0) <=> cardiolipin (tetrahexadecanoyl, n-C16:0) + Glycerol in the cytosol. palmitoyl-cardiolipin synthase (EC 2.7.8.-), encoded by IK7_RS18360 or IK7_RS01170 or IK7_RS25530 or IK7_RS19520 or IK7_RS22485 or WP_000591910.1.
- 2 Phosphatidylglycerol (dioctadecanoyl, n-C18:0) <=> cardiolipin (tetraoctadecanoyl, n-C18:0) + Glycerol in the cytosol. stearoyl-cardiolipin synthase (EC 2.7.8.-), encoded by IK7_RS01170 or IK7_RS25530 or IK7_RS18360 or IK7_RS22485 or IK7_RS19520 or WP_000591910.1.
- 2 Phosphatidylglycerol (12-methyl-tetradecanoyl, anteiso-C15) <=> cardiolipin (12-methyl-tetradecanoyl, anteiso-C15) + Glycerol in the cytosol. anteisopentadecanoyl-cardiolipin synthase (EC 2.7.8.-), encoded by IK7_RS18360 or IK7_RS25530 or IK7_RS01170 or IK7_RS19520 or IK7_RS22485 or WP_000591910.1.
- 2 Phosphatidylglycerol (14-methyl-hexadecanoyl, anteiso-C17) <=> cardiolipin (14-methyl-hexadecanoyl, anteiso-C17) + Glycerol in the cytosol. anteisoheptadecanoyl-cardiolipin synthase (EC 2.7.8.-), encoded by WP_000591910.1 or IK7_RS22485 or IK7_RS19520 or IK7_RS01170 or IK7_RS25530 or IK7_RS18360.
- 2 Phosphatidylglycerol (12-methyltridecanoyl, iso-C14) <=> cardiolipin (12-methyl-tridecanoyl, iso-C14) + Glycerol in the cytosol. isotetradecanoyl-cardiolipin synthase (EC 2.7.8.-), encoded by WP_000591910.1 or IK7_RS19520 or IK7_RS22485 or IK7_RS18360 or IK7_RS01170 or IK7_RS25530.
- 2 Phosphatidylglycerol (13-methyltetradecanoyl, iso-C15) <=> cardiolipin (13-methyl-tetradecanoyl, iso-C15) + Glycerol in the cytosol. isopentadecanoyl-cardiolipin synthase (EC 2.7.8.-), encoded by WP_000591910.1 or IK7_RS22485 or IK7_RS19520 or IK7_RS25530 or IK7_RS01170 or IK7_RS18360.
- 2 Phosphatidylglycerol (14-methylpentadecanoyl, iso-C16) <=> cardiolipin (14-methyl-pentadecanoyl, iso-C16) + Glycerol in the cytosol. isohexadecanoyl-cardiolipin synthase (EC 2.7.8.-), encoded by WP_000591910.1 or IK7_RS18360 or IK7_RS01170 or IK7_RS25530 or IK7_RS19520 or IK7_RS22485.
- 2 Phosphatidylglycerol (15-methyl-hexadecanoyl, iso-C17) <=> cardiolipin (15-methyl-hexadecanoyl, iso-C17) + Glycerol in the cytosol. isoheptadecanoyl-cardiolipin synthase (EC 2.7.8.-), encoded by WP_000591910.1 or IK7_RS01170 or IK7_RS25530 or IK7_RS18360 or IK7_RS22485 or IK7_RS19520.
- ATP + Glycerol => ADP + Glycerol 3-phosphate + H+ in the cytosol. Glycerol Kinase (EC 2.7.1.30), encoded by IK7_RS32040 or WP_000760009.1.
- Dodecanoyl-ACP (n-C12:0ACP) + Glycerol 3-phosphate => 1-acyl-sn-glycerol 3-phosphate(2-) + acyl carrier protein in the cytosol. glycerol-3-phosphate acyltransferase (C12:0) (EC 2.3.1.15), encoded by (WP_000610867.1 or WP_000258974.1) or (IK7_RS10495 and IK7_RS09245).
- 1-acyl-sn-glycerol 3-phosphate(2-) + Dodecanoyl-ACP (n-C12:0ACP) => acyl carrier protein + 1,2-didodecanoyl-sn-glycerol 3-phosphate in the cytosol. 1-tetradecanoyl-sn-glycerol 3-phosphate O-acyltransferase (n-C12:0) (EC 2.3.1.51), encoded by WP_000277769.1 or IK7_RS17400 or WP_000616574.1 or IK7_RS23330.
- CTP + H+ + 1,2-didodecanoyl-sn-glycerol 3-phosphate => CDP-1,2-didodecanoylglycerol + Diphosphate in the cytosol. CDP-diacylglycerol synthetase (n-C12:0) (EC 2.7.7.41), encoded by WP_000813592.1 or IK7_RS09400.
- CDP-1,2-didodecanoylglycerol + Glycerol 3-phosphate => CMP + H+ + Phosphatidylglycerophosphate (didodecanoyl, n-C12:0) in the cytosol. Phosphatidylglycerol synthase (n-C12:0) (EC 2.7.8.5), encoded by WP_001052968.1 or IK7_RS09600.
- H2O + Phosphatidylglycerophosphate (didodecanoyl, n-C12:0) => Phosphatidylglycerol (didodecanoyl, n-C12:0) + phosphate in the cytosol. phosphatidylglycerol phosphate phosphatase (n-C14:0) (EC 3.1.3.27), encoded by WP_000665103.1 or (IK7_RS22060 or IK7_RS17075 or IK7_RS04035).
- CDP-1,2-didodecanoylglycerol + L-serine => CMP + H+ + phosphatidylserine (didodecanoyl, n-C12:0) in the cytosol. Phosphatidylserine syntase (n-C12:0) (EC 2.7.8.8), encoded by IK7_RS27430 or IK7_RS21415 or WP_002082994.1 or WP_000285417.1.
- H+ + phosphatidylserine (didodecanoyl, n-C12:0) => CO2 + phosphatidylethanolamine (didodecanoyl, n-C12:0) in the cytosol. Phosphatidylserine decarboxylase (n-C12:0) (EC 4.1.1.65), encoded by IK7_RS06490 or WP_001254988.1.
- 1-acyl-sn-glycerol 3-phosphate(2-) + H2O => laurate + Glycerol 3-phosphate + H+ in the cytosol. Lysophospholipase L1 (2-acylglycerophosphotidate, n-C12:0) (EC 3.1.1.5), encoded by IK7_RS19240 or IK7_RS04045.
- Glycerol 3-phosphate + Myristoyl-ACP (n-C14:0ACP) => 1-tetradecanoyl-sn-glycerol 3-phosphate + acyl carrier protein in the cytosol. glycerol-3-phosphate acyltransferase (C14:0) (EC 2.3.1.15), encoded by (WP_000258974.1 or WP_000610867.1) or (IK7_RS09245 and IK7_RS10495).
- 1-tetradecanoyl-sn-glycerol 3-phosphate + Myristoyl-ACP (n-C14:0ACP) => acyl carrier protein + 1,2-ditetradecanoyl-sn-glycerol 3-phosphate in the cytosol. 1-tetradecanoyl-sn-glycerol 3-phosphate O-acyltransferase (n-C14:0) (EC 2.3.1.51), encoded by IK7_RS23330 or WP_000616574.1 or IK7_RS17400 or WP_000277769.1.
- 1-tetradecanoyl-sn-glycerol 3-phosphate + H2O => Glycerol 3-phosphate + H+ + tetradecanoate (n-C14:0) in the cytosol. Lysophospholipase L1 (2-acylglycerophosphotidate, n-C14:0) (EC 3.1.1.5), encoded by IK7_RS19240 or IK7_RS04045.
- Glycerol 3-phosphate + cis-tetradec-7-enoyl-[acyl-carrier protein] (n-C14:1) => 1-tetradec-7-enoyl-sn-glycerol 3-phosphate + acyl carrier protein in the cytosol. glycerol-3-phosphate acyltransferase (C14:1) (EC 2.3.1.15), encoded by (WP_000258974.1 or WP_000610867.1) or (IK7_RS09245 and IK7_RS10495).
- 1-tetradec-7-enoyl-sn-glycerol 3-phosphate + cis-tetradec-7-enoyl-[acyl-carrier protein] (n-C14:1) => acyl carrier protein + 1,2-ditetradec-7-enoyl-sn-glycerol 3-phosphate in the cytosol. 1-tetradec-7-enoyl-sn-glycerol 3-phosphate O-acyltransferase (n-C14:1) (EC 2.3.1.51), encoded by WP_000277769.1 or IK7_RS17400 or WP_000616574.1 or IK7_RS23330.
- CTP + H+ + 1,2-ditetradec-7-enoyl-sn-glycerol 3-phosphate => CDP-1,2-ditetradec-7-enoylglycerol + Diphosphate in the cytosol. CDP-diacylglycerol synthetase (n-C14:1) (EC 2.7.7.41), encoded by IK7_RS09400 or WP_000813592.1.
- CDP-1,2-ditetradec-7-enoylglycerol + Glycerol 3-phosphate => CMP + H+ + Phosphatidylglycerophosphate (ditetradec-7-enoyl, n-C14:1) in the cytosol. Phosphatidylglycerol synthase (n-C14:1) (EC 2.7.8.5), encoded by IK7_RS09600 or WP_001052968.1.
- H2O + Phosphatidylglycerophosphate (ditetradec-7-enoyl, n-C14:1) => Phosphatidylglycerol (ditetradec-7-enoyl, n-C14:1) + phosphate in the cytosol. phosphatidylglycerol phosphate phosphatase (n-C14:1) (EC 3.1.3.27), encoded by WP_000665103.1 or (IK7_RS17075 or IK7_RS04035 or IK7_RS22060).
- CDP-1,2-ditetradec-7-enoylglycerol + L-serine => CMP + H+ + phosphatidylserine (ditetradec-7-enoyl, n-C14:1) in the cytosol. Phosphatidylserine syntase (n-C14:1) (EC 2.7.8.8), encoded by IK7_RS27430 or IK7_RS21415 or WP_002082994.1 or WP_000285417.1.
- H+ + phosphatidylserine (ditetradec-7-enoyl, n-C14:1) => CO2 + phosphatidylethanolamine (ditetradec-7-enoyl, n-C14:1) in the cytosol. Phosphatidylserine decarboxylase (n-C14:1) (EC 4.1.1.65), encoded by IK7_RS06490 or WP_001254988.1.
- 1-tetradec-7-enoyl-sn-glycerol 3-phosphate + H2O => Glycerol 3-phosphate + H+ + tetradecenoate (n-C14:1) in the cytosol. Lysophospholipase L1 (2-acylglycerophosphotidate, n-C14:1) (EC 3.1.1.5), encoded by IK7_RS04045 or IK7_RS19240.
- Glycerol 3-phosphate + Palmitoyl-ACP (n-C16:0ACP) => 1-hexadecanoyl-sn-glycerol 3-phosphate + acyl carrier protein in the cytosol. glycerol-3-phosphate acyltransferase (C16:0) (EC 2.3.1.15), encoded by (WP_000610867.1 or WP_000258974.1) or (IK7_RS10495 and IK7_RS09245).
- 1-hexadecanoyl-sn-glycerol 3-phosphate + Palmitoyl-CoA (n-C16:0CoA) => CoA + 1,2-dihexadecanoyl-sn-glycerol 3-phosphate in the cytosol. palmitoyl-1-acylglycerol-3-phosphate O-acyltransferase (EC 2.3.1.51), encoded by IK7_RS17400 or WP_000616574.1 or IK7_RS23330 or WP_000277769.1.
- CTP + H+ + 1,2-dihexadecanoyl-sn-glycerol 3-phosphate => CDP-1,2-dihexadecanoylglycerol + Diphosphate in the cytosol. CDP-diacylglycerol synthetase (n-C16:0) (EC 2.7.7.41), encoded by WP_000813592.1 or IK7_RS09400.
- CDP-1,2-dihexadecanoylglycerol + Glycerol 3-phosphate => CMP + H+ + Phosphatidylglycerophosphate (dihexadecanoyl, n-C16:0) in the cytosol. Phosphatidylglycerol synthase (n-C16:0) (EC 2.7.8.5), encoded by IK7_RS09600 or WP_001052968.1.
- H2O + Phosphatidylglycerophosphate (dihexadecanoyl, n-C16:0) => Phosphatidylglycerol (dihexadecanoyl, n-C16:0) + phosphate in the cytosol. phosphatidylglycerol phosphate phosphatase (n-C16:0) (EC 3.1.3.27), encoded by WP_000665103.1 or (IK7_RS17075 or IK7_RS04035 or IK7_RS22060).
- CDP-1,2-dihexadecanoylglycerol + L-serine => CMP + H+ + phosphatidylserine (dihexadecanoyl, n-C16:0) in the cytosol. Phosphatidylserine syntase (n-C16:0) (EC 2.7.8.8), encoded by IK7_RS21415 or IK7_RS27430 or WP_000285417.1 or WP_002082994.1.
- H+ + phosphatidylserine (dihexadecanoyl, n-C16:0) => CO2 + phosphatidylethanolamine (dihexadecanoyl, n-C16:0) in the cytosol. Phosphatidylserine decarboxylase (n-C16:0) (EC 4.1.1.65), encoded by IK7_RS06490 or WP_001254988.1.
- 1-hexadecanoyl-sn-glycerol 3-phosphate + Palmitoyl-ACP (n-C16:0ACP) => acyl carrier protein + 1,2-dihexadecanoyl-sn-glycerol 3-phosphate in the cytosol. 1-hexadecanoyl-sn-glycerol 3-phosphate O-acyltransferase (n-C16:0) (EC 2.3.1.51), encoded by IK7_RS23330 or WP_000616574.1 or IK7_RS17400 or WP_000277769.1.
- 1-hexadecanoyl-sn-glycerol 3-phosphate + H2O => Glycerol 3-phosphate + H+ + Hexadecanoate (n-C16:0) in the cytosol. Lysophospholipase L1 (2-acylglycerophosphotidate, n-C16:0) (EC 3.1.1.5), encoded by IK7_RS19240 or IK7_RS04045.
- Glycerol 3-phosphate + cis-hexadec-9-enoyl-[acyl-carrier protein] (n-C16:1) => 1-hexadec-9-enoyl-sn-glycerol 3-phosphate + acyl carrier protein in the cytosol. glycerol-3-phosphate acyltransferase (C16:1) (EC 2.3.1.15), encoded by (WP_000610867.1 or WP_000258974.1) or (IK7_RS10495 and IK7_RS09245).
- 1-hexadec-9-enoyl-sn-glycerol 3-phosphate + cis-hexadec-9-enoyl-[acyl-carrier protein] (n-C16:1) => acyl carrier protein + 1,2-dihexadec-9-enoyl-sn-glycerol 3-phosphate in the cytosol. 1-hexadec-7-enoyl-sn-glycerol 3-phosphate O-acyltransferase (n-C16:1) (EC 2.3.1.51), encoded by IK7_RS17400 or IK7_RS23330 or WP_000616574.1 or WP_000277769.1.
- CTP + H+ + 1,2-dihexadec-9-enoyl-sn-glycerol 3-phosphate => CDP-1,2-dihexadec-9-enoylglycerol + Diphosphate in the cytosol. CDP-diacylglycerol synthetase (n-C16:1) (EC 2.7.7.41), encoded by WP_000813592.1 or IK7_RS09400.
- CDP-1,2-dihexadec-9-enoylglycerol + Glycerol 3-phosphate => CMP + H+ + Phosphatidylglycerophosphate (dihexadec-9-enoyl, n-C16:1) in the cytosol. Phosphatidylglycerol synthase (n-C16:1) (EC 2.7.8.5), encoded by WP_001052968.1 or IK7_RS09600.
- H2O + Phosphatidylglycerophosphate (dihexadec-9-enoyl, n-C16:1) => Phosphatidylglycerol (dihexadec-9-enoyl, n-C16:1) + phosphate in the cytosol. phosphatidylglycerol phosphate phosphatase (n-C16:1) (EC 3.1.3.27), encoded by WP_000665103.1 or (IK7_RS22060 or IK7_RS04035 or IK7_RS17075).
- CDP-1,2-dihexadec-9-enoylglycerol + L-serine => CMP + H+ + phosphatidylserine (dihexadec-9-enoyl, n-C16:1) in the cytosol. Phosphatidylserine syntase (n-C16:1) (EC 2.7.8.8), encoded by IK7_RS21415 or IK7_RS27430 or WP_000285417.1 or WP_002082994.1.
- H+ + phosphatidylserine (dihexadec-9-enoyl, n-C16:1) => CO2 + phosphatidylethanolamine (dihexadec-9enoyl, n-C16:1) in the cytosol. Phosphatidylserine decarboxylase (n-C16:1) (EC 4.1.1.65), encoded by WP_001254988.1 or IK7_RS06490.
- 1-hexadec-9-enoyl-sn-glycerol 3-phosphate + H2O => Glycerol 3-phosphate + H+ + Hexadecenoate (n-C16:1) in the cytosol. Lysophospholipase L1 (2-acylglycerophosphotidate, n-C16:1) (EC 3.1.1.5), encoded by IK7_RS04045 or IK7_RS19240.
- Glycerol 3-phosphate + Octadecanoyl-ACP (n-C18:0ACP) => 1-octadecanoyl-sn-glycerol 3-phosphate + acyl carrier protein in the cytosol. glycerol-3-phosphate acyltransferase (C18:0) (EC 2.3.1.15), encoded by (WP_000258974.1 or WP_000610867.1) or (IK7_RS09245 and IK7_RS10495).
- 1-octadecanoyl-sn-glycerol 3-phosphate + Stearoyl-CoA (n-C18:0CoA) => CoA + 1,2-dioctadecanoyl-sn-glycerol 3-phosphate in the cytosol. stearoyl-1-acylglycerol-3-phosphate O-acyltransferase (EC 2.3.1.51), encoded by WP_000277769.1 or IK7_RS23330 or WP_000616574.1 or IK7_RS17400.
- CTP + H+ + 1,2-dioctadecanoyl-sn-glycerol 3-phosphate => CDP-1,2-dioctadecanoylglycerol + Diphosphate in the cytosol. CDP-diacylglycerol synthetase (n-C18:0) (EC 2.7.7.41), encoded by WP_000813592.1 or IK7_RS09400.
- CDP-1,2-dioctadecanoylglycerol + Glycerol 3-phosphate => CMP + H+ + Phosphatidylglycerophosphate (dioctadecanoyl, n-C18:0) in the cytosol. Phosphatidylglycerol synthase (n-C18:0) (EC 2.7.8.5), encoded by IK7_RS09600 or WP_001052968.1.
- H2O + Phosphatidylglycerophosphate (dioctadecanoyl, n-C18:0) => Phosphatidylglycerol (dioctadecanoyl, n-C18:0) + phosphate in the cytosol. phosphatidylglycerol phosphate phosphatase (n-C18:0) (EC 3.1.3.27), encoded by WP_000665103.1 or (IK7_RS22060 or IK7_RS04035 or IK7_RS17075).
- CDP-1,2-dioctadecanoylglycerol + L-serine => CMP + H+ + phosphatidylserine (dioctadecanoyl, n-C18:0) in the cytosol. Phosphatidylserine syntase (n-C18:0) (EC 2.7.8.8), encoded by WP_000285417.1 or WP_002082994.1 or IK7_RS21415 or IK7_RS27430.
- H+ + phosphatidylserine (dioctadecanoyl, n-C18:0) => CO2 + phosphatidylethanolamine (dioctadecanoyl, n-C18:0) in the cytosol. Phosphatidylserine decarboxylase (n-C18:0) (EC 4.1.1.65), encoded by IK7_RS06490 or WP_001254988.1.
- H2O + 1,2-dioctadecanoyl-sn-glycerol 3-phosphate => 1,2-Diacyl-sn-glycerol (dioctadecanoyl, n-C18:0) + phosphate in the cytosol. Phosphatidate phosphatase (n-C18:0) (EC 3.1.3.4), no gene assigned.
- 1,2-Diacyl-sn-glycerol (dioctadecanoyl, n-C18:0) + ATP => ADP + H+ + 1,2-dioctadecanoyl-sn-glycerol 3-phosphate in the cytosol. diacylglycerol kinase (n-C18:0) (EC 2.7.1.107), encoded by WP_000085766.1 or WP_000715462.1 or WP_000977679.1 or IK7_RS06680.
- 1-octadecanoyl-sn-glycerol 3-phosphate + Octadecanoyl-ACP (n-C18:0ACP) => acyl carrier protein + 1,2-dioctadecanoyl-sn-glycerol 3-phosphate in the cytosol. 1-octadecanoyl-sn-glycerol 3-phosphate O-acyltransferase (n-C18:0) (EC 2.3.1.51), encoded by WP_000616574.1 or IK7_RS23330 or IK7_RS17400 or WP_000277769.1.
- 1-octadecanoyl-sn-glycerol 3-phosphate + H2O => Glycerol 3-phosphate + H+ + octadecanoate (n-C18:0) in the cytosol. Lysophospholipase L1 (2-acylglycerophosphotidate, n-C18:0) (EC 3.1.1.5), encoded by IK7_RS19240 or IK7_RS04045.
- Glycerol 3-phosphate + cis-octadec-11-enoyl-[acyl-carrier protein] (n-C18:1) => 1-octadec-11-enoyl-sn-glycerol 3-phosphate + acyl carrier protein in the cytosol. glycerol-3-phosphate acyltransferase (C18:1) (EC 2.3.1.15), encoded by (WP_000610867.1 or WP_000258974.1) or (IK7_RS10495 and IK7_RS09245).
- 1-octadec-11-enoyl-sn-glycerol 3-phosphate + cis-octadec-11-enoyl-[acyl-carrier protein] (n-C18:1) => acyl carrier protein + 1,2-dioctadec-11-enoyl-sn-glycerol 3-phosphate in the cytosol. 1-octadec-7-enoyl-sn-glycerol 3-phosphate O-acyltransferase (n-C18:1) (EC 2.3.1.51), encoded by IK7_RS17400 or WP_000616574.1 or IK7_RS23330 or WP_000277769.1.
- CTP + H+ + 1,2-dioctadec-11-enoyl-sn-glycerol 3-phosphate => CDP-1,2-dioctadec-11-enoylglycerol + Diphosphate in the cytosol. CDP-diacylglycerol synthetase (n-C18:1) (EC 2.7.7.41), encoded by IK7_RS09400 or WP_000813592.1.
- CDP-1,2-dioctadec-11-enoylglycerol + Glycerol 3-phosphate => CMP + H+ + Phosphatidylglycerophosphate (dioctadec-11-enoyl, n-C18:1) in the cytosol. Phosphatidylglycerol synthase (n-C18:1) (EC 2.7.8.5), encoded by IK7_RS09600 or WP_001052968.1.
- H2O + Phosphatidylglycerophosphate (dioctadec-11-enoyl, n-C18:1) => Phosphatidylglycerol (dioctadec-11-enoyl, n-C18:1) + phosphate in the cytosol. phosphatidylglycerol phosphate phosphatase (n-C18:1) (EC 3.1.3.27), encoded by WP_000665103.1 or (IK7_RS22060 or IK7_RS04035 or IK7_RS17075).
- CDP-1,2-dioctadec-11-enoylglycerol + L-serine => CMP + H+ + phosphatidylserine (dioctadec-11-enoyl, n-C18:1) in the cytosol. Phosphatidylserine syntase (n-C18:1) (EC 2.7.8.8), encoded by WP_002082994.1 or WP_000285417.1 or IK7_RS27430 or IK7_RS21415.
- H+ + phosphatidylserine (dioctadec-11-enoyl, n-C18:1) => CO2 + phosphatidylethanolamine (dioctadec-11-enoyl, n-C18:1) in the cytosol. Phosphatidylserine decarboxylase (n-C18:1) (EC 4.1.1.65), encoded by IK7_RS06490 or WP_001254988.1.
- 1-octadec-11-enoyl-sn-glycerol 3-phosphate + H2O => Glycerol 3-phosphate + H+ + octadecenoate (n-C18:1) in the cytosol. Lysophospholipase L1 (2-acylglycerophosphotidate, n-C18:1) (EC 3.1.1.5), encoded by IK7_RS04045 or IK7_RS19240.
- fa4coa,Anteiso-C15:0 CoA Anteisopentadecanoyl-CoA + Glycerol 3-phosphate + H+ => 1-anteisopentadecanoyl-sn-glycerol 3-phosphate (12-methyl-tetradecanoyl, anteiso-C15) + CoA in the cytosol. anteisopentadecanoyl-glycerol-3-phosphate O-acyltransferase (EC 2.3.1.15), encoded by (WP_000258974.1 or WP_000610867.1) or (IK7_RS10495 and IK7_RS09245).
- 1-anteisopentadecanoyl-sn-glycerol 3-phosphate (12-methyl-tetradecanoyl, anteiso-C15) + fa4coa,Anteiso-C15:0 CoA Anteisopentadecanoyl-CoA => CoA + H+ + 1,2-dianteisopentadecanoyl-sn-glycerol 3-phosphate (12-methyl-tetradecanoyl, anteiso-C15) in the cytosol. anteisopentadecanoyl-1-acylglycerol-3-phosphate O-acyltransferase (EC 2.3.1.51), encoded by WP_000277769.1 or IK7_RS23330 or WP_000616574.1 or IK7_RS17400.
- CTP + H+ + 1,2-dianteisopentadecanoyl-sn-glycerol 3-phosphate (12-methyl-tetradecanoyl, anteiso-C15) => CDP-1,2-dianteisopentadecanoylglycerol (12-methyl-tetradecanoyl, anteiso-C15) + Diphosphate in the cytosol. anteisopentadecanoyl-phosphatidate cytidylyltransferase (EC 2.7.7.41), encoded by WP_000813592.1 or IK7_RS09400.
- CDP-1,2-dianteisopentadecanoylglycerol (12-methyl-tetradecanoyl, anteiso-C15) + Glycerol 3-phosphate => CMP + H+ + Phosphatidylglycerophosphate (12-methyl-tetradecanoyl, anteiso-C15) in the cytosol. anteisopentadecanoyl-CDPdiacylglycerolsn-glycerol-3-phosphate 3-phosphatidyltransferase (EC 2.7.8.5), encoded by WP_001052968.1 or IK7_RS09600.
- H2O + Phosphatidylglycerophosphate (12-methyl-tetradecanoyl, anteiso-C15) => Phosphatidylglycerol (12-methyl-tetradecanoyl, anteiso-C15) + phosphate in the cytosol. anteisopentadecanoyl-Phosphatidylglycerophosphate phosphohydrolase (EC 3.1.3.27), encoded by WP_000665103.1 or (IK7_RS04035 or IK7_RS17075 or IK7_RS22060).
- CDP-1,2-dianteisopentadecanoylglycerol (12-methyl-tetradecanoyl, anteiso-C15) + L-serine => CMP + H+ + Phosphatidylserine (12-methyl-tetradecanoyl, anteiso-C15) in the cytosol. anteisopentadecanoyl-CDPdiacylglycerol-serine O-phosphatidyltransferase (EC 2.7.8.8), encoded by IK7_RS21415 or IK7_RS27430 or WP_000285417.1 or WP_002082994.1.
- H+ + Phosphatidylserine (12-methyl-tetradecanoyl, anteiso-C15) => CO2 + Phosphatidylethanolamine (12-methyl-tetradecanoyl, anteiso-C15) in the cytosol. anteisopentadecanoyl-phosphatidylserine decarboxylase (EC 4.1.1.65), encoded by WP_001254988.1 or IK7_RS06490.
- fa12coa,Anteiso-C17:0 CoA Anteisoheptadecanoyl-CoA + Glycerol 3-phosphate => 1-anteisoheptadecanoyl-sn-glycerol 3-phosphate (14-methyl-hexadecanoyl, anteiso-C17) + CoA in the cytosol. anteisoheptadecanoyl-glycerol-3-phosphate O-acyltransferase (EC 2.3.1.15), encoded by (WP_000258974.1 or WP_000610867.1) or (IK7_RS10495 and IK7_RS09245).
- 1-anteisoheptadecanoyl-sn-glycerol 3-phosphate (14-methyl-hexadecanoyl, anteiso-C17) + fa12coa,Anteiso-C17:0 CoA Anteisoheptadecanoyl-CoA => CoA + 1,2-dianteisoheptadecanoyl-sn-glycerol 3-phosphate (14-methyl-hexadecanoyl, anteiso-C17) in the cytosol. anteisoheptadecanoyl-1-acylglycerol-3-phosphate O-acyltransferase (EC 2.3.1.51), encoded by IK7_RS23330 or WP_000616574.1 or IK7_RS17400 or WP_000277769.1.
- CTP + H+ + 1,2-dianteisoheptadecanoyl-sn-glycerol 3-phosphate (14-methyl-hexadecanoyl, anteiso-C17) => CDP-1,2-dianteisoheptadecanoylglycerol (14-methyl-hexadecanoyl, anteiso-C17) + Diphosphate in the cytosol. anteisoheptadecanoyl-phosphatidate cytidylyltransferase (EC 2.7.7.41), encoded by WP_000813592.1 or IK7_RS09400.
- CDP-1,2-dianteisoheptadecanoylglycerol (14-methyl-hexadecanoyl, anteiso-C17) + Glycerol 3-phosphate => CMP + H+ + Phosphatidylglycerophosphate (14-methyl-hexadecanoyl, anteiso-C17) in the cytosol. anteisoheptadecanoyl-CDPdiacylglycerolsn-glycerol-3-phosphate 3-phosphatidyltransferase (EC 2.7.8.5), encoded by WP_001052968.1 or IK7_RS09600.
- H2O + Phosphatidylglycerophosphate (14-methyl-hexadecanoyl, anteiso-C17) => Phosphatidylglycerol (14-methyl-hexadecanoyl, anteiso-C17) + phosphate in the cytosol. anteisoheptadecanoyl-Phosphatidylglycerophosphate phosphohydrolase (EC 3.1.3.27), encoded by WP_000665103.1 or (IK7_RS22060 or IK7_RS17075 or IK7_RS04035).
- CDP-1,2-dianteisoheptadecanoylglycerol (14-methyl-hexadecanoyl, anteiso-C17) + L-serine => CMP + H+ + Phosphatidylserine (14-methyl-hexadecanoyl, anteiso-C17) in the cytosol. anteisoheptadecanoyl-CDPdiacylglycerol-serine O-phosphatidyltransferase (EC 2.7.8.8), encoded by WP_000285417.1 or WP_002082994.1 or IK7_RS21415 or IK7_RS27430.
- H+ + Phosphatidylserine (14-methyl-hexadecanoyl, anteiso-C17) => CO2 + Phosphatidylethanolamine (14-methyl-hexadecanoyl, anteiso-C17) in the cytosol. anteisoheptadecanoyl-phosphatidylserine decarboxylase (EC 4.1.1.65), encoded by WP_001254988.1 or IK7_RS06490.
- H2O + 1,2-dianteisoheptadecanoyl-sn-glycerol 3-phosphate (14-methyl-hexadecanoyl, anteiso-C17) => 1,2-Dianteisoheptadecanoyl-sn-glycerol + phosphate in the cytosol. anteisoheptadecanoyl-phosphatidic acid phosphatase (EC 3.1.3.4), no gene assigned.
- 1,2-Dianteisoheptadecanoyl-sn-glycerol + UDPglucose <=> H+ + Monoglucosyl-1,2 dianteisoheptadecanoylglycerol + UDP in the cytosol. anteisoheptadecanoyl-UDP-glucosyltransferase (monoglucosyl), encoded by IK7_RS24870.
- Monoglucosyl-1,2 dianteisoheptadecanoylglycerol + UDPglucose <=> Diglucosyl-1,2 dianteisoheptadecanoylglycerol + H+ + UDP in the cytosol. anteisoheptadecanoyl-UDP-glucosyltransferase (diglucosyl), encoded by IK7_RS24870.
- 1,2-Dianteisoheptadecanoyl-sn-glycerol + ATP => ADP + H+ + 1,2-dianteisoheptadecanoyl-sn-glycerol 3-phosphate (14-methyl-hexadecanoyl, anteiso-C17) in the cytosol. anteisoheptadecanoyl-Diacylglycerol kinase (EC 2.7.1.107), encoded by WP_000085766.1 or WP_000715462.1 or WP_000977679.1 or IK7_RS06680.